Organism: Homo sapiens

Associated metabolites
TG(20:4(5Z,8Z,11Z,14Z)/18:4(6Z,9Z,12Z,15Z)/O-18:0); TG(20:4(5Z,8Z,11Z,14Z)/20:4(8Z,11Z,14Z,17Z)/20:4(5Z,8Z,11Z,14Z)); TG(20:4(5Z,8Z,11Z,14Z)/20:4(8Z,11Z,14Z,17Z)/22:2(13Z,16Z)); TG(20:4(5Z,8Z,11Z,14Z)/20:4(8Z,11Z,14Z,17Z)/22:4(7Z,10Z,13Z,16Z)); TG(20:4(5Z,8Z,11Z,14Z)/20:4(8Z,11Z,14Z,17Z)/22:5(4Z,7Z,10Z,13Z,16Z)); TG(20:4(5Z,8Z,11Z,14Z)/20:4(8Z,11Z,14Z,17Z)/18:3(9Z,12Z,15Z)); TG(20:4(5Z,8Z,11Z,14Z)/20:4(8Z,11Z,14Z,17Z)/18:4(6Z,9Z,12Z,15Z)); TG(20:4(5Z,8Z,11Z,14Z)/20:4(8Z,11Z,14Z,17Z)/20:4(8Z,11Z,14Z,17Z)); TG(20:4(5Z,8Z,11Z,14Z)/20:4(8Z,11Z,14Z,17Z)/20:5(5Z,8Z,11Z,14Z,17Z)); TG(20:4(5Z,8Z,11Z,14Z)/20:4(8Z,11Z,14Z,17Z)/22:5(7Z,10Z,13Z,16Z,19Z)); TG(20:4(5Z,8Z,11Z,14Z)/20:4(8Z,11Z,14Z,17Z)/22:6(4Z,7Z,10Z,13Z,16Z,19Z)); TG(20:4(5Z,8Z,11Z,14Z)/20:4(8Z,11Z,14Z,17Z)/O-18:0); TG(20:4(5Z,8Z,11Z,14Z)/20:5(5Z,8Z,11Z,14Z,17Z)/20:4(5Z,8Z,11Z,14Z)); TG(20:4(5Z,8Z,11Z,14Z)/20:5(5Z,8Z,11Z,14Z,17Z)/22:2(13Z,16Z)); TG(20:4(5Z,8Z,11Z,14Z)/20:5(5Z,8Z,11Z,14Z,17Z)/22:4(7Z,10Z,13Z,16Z)); TG(20:4(5Z,8Z,11Z,14Z)/20:5(5Z,8Z,11Z,14Z,17Z)/22:5(4Z,7Z,10Z,13Z,16Z)); TG(20:4(5Z,8Z,11Z,14Z)/20:5(5Z,8Z,11Z,14Z,17Z)/18:3(9Z,12Z,15Z)); TG(20:4(5Z,8Z,11Z,14Z)/20:5(5Z,8Z,11Z,14Z,17Z)/18:4(6Z,9Z,12Z,15Z)); TG(20:4(5Z,8Z,11Z,14Z)/20:5(5Z,8Z,11Z,14Z,17Z)/20:4(8Z,11Z,14Z,17Z)); TG(20:4(5Z,8Z,11Z,14Z)/20:5(5Z,8Z,11Z,14Z,17Z)/20:5(5Z,8Z,11Z,14Z,17Z)); TG(20:4(5Z,8Z,11Z,14Z)/20:5(5Z,8Z,11Z,14Z,17Z)/22:5(7Z,10Z,13Z,16Z,19Z)); TG(20:4(5Z,8Z,11Z,14Z)/20:5(5Z,8Z,11Z,14Z,17Z)/22:6(4Z,7Z,10Z,13Z,16Z,19Z)); TG(20:4(5Z,8Z,11Z,14Z)/20:5(5Z,8Z,11Z,14Z,17Z)/O-18:0); TG(20:4(5Z,8Z,11Z,14Z)/22:5(7Z,10Z,13Z,16Z,19Z)/20:4(5Z,8Z,11Z,14Z)); TG(20:4(5Z,8Z,11Z,14Z)/22:5(7Z,10Z,13Z,16Z,19Z)/22:2(13Z,16Z)); TG(20:4(5Z,8Z,11Z,14Z)/22:5(7Z,10Z,13Z,16Z,19Z)/22:4(7Z,10Z,13Z,16Z)); TG(20:4(5Z,8Z,11Z,14Z)/22:5(7Z,10Z,13Z,16Z,19Z)/22:5(4Z,7Z,10Z,13Z,16Z)); TG(20:4(5Z,8Z,11Z,14Z)/22:5(7Z,10Z,13Z,16Z,19Z)/18:3(9Z,12Z,15Z)); TG(20:4(5Z,8Z,11Z,14Z)/22:5(7Z,10Z,13Z,16Z,19Z)/18:4(6Z,9Z,12Z,15Z)); TG(20:4(5Z,8Z,11Z,14Z)/22:5(7Z,10Z,13Z,16Z,19Z)/20:4(8Z,11Z,14Z,17Z)); TG(20:4(5Z,8Z,11Z,14Z)/22:5(7Z,10Z,13Z,16Z,19Z)/20:5(5Z,8Z,11Z,14Z,17Z)); TG(20:4(5Z,8Z,11Z,14Z)/22:5(7Z,10Z,13Z,16Z,19Z)/22:5(7Z,10Z,13Z,16Z,19Z)); TG(20:4(5Z,8Z,11Z,14Z)/22:5(7Z,10Z,13Z,16Z,19Z)/22:6(4Z,7Z,10Z,13Z,16Z,19Z)); TG(20:4(5Z,8Z,11Z,14Z)/22:5(7Z,10Z,13Z,16Z,19Z)/O-18:0); TG(20:4(5Z,8Z,11Z,14Z)/22:6(4Z,7Z,10Z,13Z,16Z,19Z)/20:4(5Z,8Z,11Z,14Z)); TG(20:4(5Z,8Z,11Z,14Z)/22:6(4Z,7Z,10Z,13Z,16Z,19Z)/22:2(13Z,16Z)); TG(20:4(5Z,8Z,11Z,14Z)/22:6(4Z,7Z,10Z,13Z,16Z,19Z)/22:4(7Z,10Z,13Z,16Z)); TG(20:4(5Z,8Z,11Z,14Z)/22:6(4Z,7Z,10Z,13Z,16Z,19Z)/22:5(4Z,7Z,10Z,13Z,16Z)); TG(20:4(5Z,8Z,11Z,14Z)/22:6(4Z,7Z,10Z,13Z,16Z,19Z)/18:3(9Z,12Z,15Z)); TG(20:4(5Z,8Z,11Z,14Z)/22:6(4Z,7Z,10Z,13Z,16Z,19Z)/18:4(6Z,9Z,12Z,15Z)); TG(20:4(5Z,8Z,11Z,14Z)/22:6(4Z,7Z,10Z,13Z,16Z,19Z)/20:4(8Z,11Z,14Z,17Z)); TG(20:4(5Z,8Z,11Z,14Z)/22:6(4Z,7Z,10Z,13Z,16Z,19Z)/20:5(5Z,8Z,11Z,14Z,17Z)); TG(20:4(5Z,8Z,11Z,14Z)/22:6(4Z,7Z,10Z,13Z,16Z,19Z)/22:5(7Z,10Z,13Z,16Z,19Z)); TG(20:4(5Z,8Z,11Z,14Z)/22:6(4Z,7Z,10Z,13Z,16Z,19Z)/22:6(4Z,7Z,10Z,13Z,16Z,19Z)); TG(20:4(5Z,8Z,11Z,14Z)/22:6(4Z,7Z,10Z,13Z,16Z,19Z)/O-18:0); TG(20:4(5Z,8Z,11Z,14Z)/O-18:0/20:4(5Z,8Z,11Z,14Z)); TG(20:4(5Z,8Z,11Z,14Z)/O-18:0/22:2(13Z,16Z)); TG(20:4(5Z,8Z,11Z,14Z)/O-18:0/22:4(7Z,10Z,13Z,16Z)); TG(20:4(5Z,8Z,11Z,14Z)/O-18:0/22:5(4Z,7Z,10Z,13Z,16Z)); TG(20:4(5Z,8Z,11Z,14Z)/O-18:0/18:3(9Z,12Z,15Z)); TG(20:4(5Z,8Z,11Z,14Z)/O-18:0/18:4(6Z,9Z,12Z,15Z)); TG(20:4(5Z,8Z,11Z,14Z)/O-18:0/20:4(8Z,11Z,14Z,17Z)); TG(20:4(5Z,8Z,11Z,14Z)/O-18:0/20:5(5Z,8Z,11Z,14Z,17Z)); TG(20:4(5Z,8Z,11Z,14Z)/O-18:0/22:5(7Z,10Z,13Z,16Z,19Z)); TG(20:4(5Z,8Z,11Z,14Z)/O-18:0/22:6(4Z,7Z,10Z,13Z,16Z,19Z)); TG(22:2(13Z,16Z)/14:0/22:2(13Z,16Z)); TG(22:2(13Z,16Z)/14:0/22:4(7Z,10Z,13Z,16Z)); TG(22:2(13Z,16Z)/14:0/22:5(4Z,7Z,10Z,13Z,16Z)); TG(22:2(13Z,16Z)/14:0/18:3(9Z,12Z,15Z)); TG(22:2(13Z,16Z)/14:0/18:4(6Z,9Z,12Z,15Z)); TG(22:2(13Z,16Z)/14:0/20:4(8Z,11Z,14Z,17Z)); TG(22:2(13Z,16Z)/14:0/20:5(5Z,8Z,11Z,14Z,17Z)); TG(22:2(13Z,16Z)/14:0/22:5(7Z,10Z,13Z,16Z,19Z)); TG(22:2(13Z,16Z)/14:0/22:6(4Z,7Z,10Z,13Z,16Z,19Z)); TG(22:2(13Z,16Z)/14:0/O-18:0); TG(22:2(13Z,16Z)/15:0/22:2(13Z,16Z)); TG(22:2(13Z,16Z)/15:0/22:4(7Z,10Z,13Z,16Z)); TG(22:2(13Z,16Z)/15:0/22:5(4Z,7Z,10Z,13Z,16Z)); TG(22:2(13Z,16Z)/15:0/18:3(9Z,12Z,15Z)); TG(22:2(13Z,16Z)/15:0/18:4(6Z,9Z,12Z,15Z)); TG(22:2(13Z,16Z)/15:0/20:4(8Z,11Z,14Z,17Z)); TG(22:2(13Z,16Z)/15:0/20:5(5Z,8Z,11Z,14Z,17Z)); TG(22:2(13Z,16Z)/15:0/22:5(7Z,10Z,13Z,16Z,19Z)); TG(22:2(13Z,16Z)/15:0/22:6(4Z,7Z,10Z,13Z,16Z,19Z)); TG(22:2(13Z,16Z)/15:0/O-18:0); TG(22:2(13Z,16Z)/16:0/22:2(13Z,16Z)); TG(22:2(13Z,16Z)/16:0/22:4(7Z,10Z,13Z,16Z)); TG(22:2(13Z,16Z)/16:0/22:5(4Z,7Z,10Z,13Z,16Z)); TG(22:2(13Z,16Z)/16:0/18:3(9Z,12Z,15Z)); TG(22:2(13Z,16Z)/16:0/18:4(6Z,9Z,12Z,15Z)); TG(22:2(13Z,16Z)/16:0/20:4(8Z,11Z,14Z,17Z)); TG(22:2(13Z,16Z)/16:0/20:5(5Z,8Z,11Z,14Z,17Z)); TG(22:2(13Z,16Z)/16:0/22:5(7Z,10Z,13Z,16Z,19Z)); TG(22:2(13Z,16Z)/16:0/22:6(4Z,7Z,10Z,13Z,16Z,19Z)); TG(22:2(13Z,16Z)/16:0/O-18:0); TG(22:2(13Z,16Z)/18:0/22:2(13Z,16Z)); TG(22:2(13Z,16Z)/18:0/22:4(7Z,10Z,13Z,16Z)); TG(22:2(13Z,16Z)/18:0/22:5(4Z,7Z,10Z,13Z,16Z)); TG(22:2(13Z,16Z)/18:0/18:3(9Z,12Z,15Z)); TG(22:2(13Z,16Z)/18:0/18:4(6Z,9Z,12Z,15Z)); TG(22:2(13Z,16Z)/18:0/20:4(8Z,11Z,14Z,17Z)); TG(22:2(13Z,16Z)/18:0/20:5(5Z,8Z,11Z,14Z,17Z)); TG(22:2(13Z,16Z)/18:0/22:5(7Z,10Z,13Z,16Z,19Z)); TG(22:2(13Z,16Z)/18:0/22:6(4Z,7Z,10Z,13Z,16Z,19Z)); TG(22:2(13Z,16Z)/18:0/O-18:0); TG(22:2(13Z,16Z)/20:0/22:2(13Z,16Z)); TG(22:2(13Z,16Z)/20:0/22:4(7Z,10Z,13Z,16Z)); TG(22:2(13Z,16Z)/20:0/22:5(4Z,7Z,10Z,13Z,16Z)); TG(22:2(13Z,16Z)/20:0/18:3(9Z,12Z,15Z)); TG(22:2(13Z,16Z)/20:0/18:4(6Z,9Z,12Z,15Z)); TG(22:2(13Z,16Z)/20:0/20:4(8Z,11Z,14Z,17Z)); TG(22:2(13Z,16Z)/20:0/20:5(5Z,8Z,11Z,14Z,17Z)); TG(22:2(13Z,16Z)/20:0/22:5(7Z,10Z,13Z,16Z,19Z)); TG(22:2(13Z,16Z)/20:0/22:6(4Z,7Z,10Z,13Z,16Z,19Z)); TG(22:2(13Z,16Z)/20:0/O-18:0); TG(22:2(13Z,16Z)/22:0/22:2(13Z,16Z)); TG(22:2(13Z,16Z)/22:0/22:4(7Z,10Z,13Z,16Z)); TG(22:2(13Z,16Z)/22:0/22:5(4Z,7Z,10Z,13Z,16Z)); TG(22:2(13Z,16Z)/22:0/18:3(9Z,12Z,15Z)); TG(22:2(13Z,16Z)/22:0/18:4(6Z,9Z,12Z,15Z)); TG(22:2(13Z,16Z)/22:0/20:4(8Z,11Z,14Z,17Z)); TG(22:2(13Z,16Z)/22:0/20:5(5Z,8Z,11Z,14Z,17Z)); TG(22:2(13Z,16Z)/22:0/22:5(7Z,10Z,13Z,16Z,19Z)); TG(22:2(13Z,16Z)/22:0/22:6(4Z,7Z,10Z,13Z,16Z,19Z)); TG(22:2(13Z,16Z)/22:0/O-18:0); TG(22:2(13Z,16Z)/24:0/22:2(13Z,16Z)); TG(22:2(13Z,16Z)/24:0/22:4(7Z,10Z,13Z,16Z)); TG(22:2(13Z,16Z)/24:0/22:5(4Z,7Z,10Z,13Z,16Z)); TG(22:2(13Z,16Z)/24:0/18:3(9Z,12Z,15Z)); TG(22:2(13Z,16Z)/24:0/18:4(6Z,9Z,12Z,15Z)); TG(22:2(13Z,16Z)/24:0/20:4(8Z,11Z,14Z,17Z)); TG(22:2(13Z,16Z)/24:0/20:5(5Z,8Z,11Z,14Z,17Z)); TG(22:2(13Z,16Z)/24:0/22:5(7Z,10Z,13Z,16Z,19Z)); TG(22:2(13Z,16Z)/24:0/22:6(4Z,7Z,10Z,13Z,16Z,19Z)); TG(22:2(13Z,16Z)/24:0/O-18:0); TG(22:2(13Z,16Z)/14:1(9Z)/22:2(13Z,16Z)); TG(22:2(13Z,16Z)/14:1(9Z)/22:4(7Z,10Z,13Z,16Z)); TG(22:2(13Z,16Z)/14:1(9Z)/22:5(4Z,7Z,10Z,13Z,16Z)); TG(22:2(13Z,16Z)/14:1(9Z)/18:3(9Z,12Z,15Z)); TG(22:2(13Z,16Z)/14:1(9Z)/18:4(6Z,9Z,12Z,15Z)); TG(22:2(13Z,16Z)/14:1(9Z)/20:4(8Z,11Z,14Z,17Z)); TG(22:2(13Z,16Z)/14:1(9Z)/20:5(5Z,8Z,11Z,14Z,17Z)); TG(22:2(13Z,16Z)/14:1(9Z)/22:5(7Z,10Z,13Z,16Z,19Z)); TG(22:2(13Z,16Z)/14:1(9Z)/22:6(4Z,7Z,10Z,13Z,16Z,19Z)); TG(22:2(13Z,16Z)/14:1(9Z)/O-18:0); TG(22:2(13Z,16Z)/16:1(9Z)/22:2(13Z,16Z)); TG(22:2(13Z,16Z)/16:1(9Z)/22:4(7Z,10Z,13Z,16Z)); TG(22:2(13Z,16Z)/16:1(9Z)/22:5(4Z,7Z,10Z,13Z,16Z)); TG(22:2(13Z,16Z)/16:1(9Z)/18:3(9Z,12Z,15Z)); TG(22:2(13Z,16Z)/16:1(9Z)/18:4(6Z,9Z,12Z,15Z)); TG(22:2(13Z,16Z)/16:1(9Z)/20:4(8Z,11Z,14Z,17Z)); TG(22:2(13Z,16Z)/16:1(9Z)/20:5(5Z,8Z,11Z,14Z,17Z)); TG(22:2(13Z,16Z)/16:1(9Z)/22:5(7Z,10Z,13Z,16Z,19Z)); TG(22:2(13Z,16Z)/16:1(9Z)/22:6(4Z,7Z,10Z,13Z,16Z,19Z)); TG(22:2(13Z,16Z)/16:1(9Z)/O-18:0); TG(22:2(13Z,16Z)/18:1(11Z)/22:2(13Z,16Z)); TG(22:2(13Z,16Z)/18:1(11Z)/22:4(7Z,10Z,13Z,16Z)); TG(22:2(13Z,16Z)/18:1(11Z)/22:5(4Z,7Z,10Z,13Z,16Z)); TG(22:2(13Z,16Z)/18:1(11Z)/18:3(9Z,12Z,15Z)); TG(22:2(13Z,16Z)/18:1(11Z)/18:4(6Z,9Z,12Z,15Z)); TG(22:2(13Z,16Z)/18:1(11Z)/20:4(8Z,11Z,14Z,17Z)); TG(22:2(13Z,16Z)/18:1(11Z)/20:5(5Z,8Z,11Z,14Z,17Z)); TG(22:2(13Z,16Z)/18:1(11Z)/22:5(7Z,10Z,13Z,16Z,19Z)); TG(22:2(13Z,16Z)/18:1(11Z)/22:6(4Z,7Z,10Z,13Z,16Z,19Z)); TG(22:2(13Z,16Z)/18:1(11Z)/O-18:0); TG(22:2(13Z,16Z)/18:1(9Z)/22:2(13Z,16Z)); TG(22:2(13Z,16Z)/18:1(9Z)/22:4(7Z,10Z,13Z,16Z)); TG(22:2(13Z,16Z)/18:1(9Z)/22:5(4Z,7Z,10Z,13Z,16Z)); TG(22:2(13Z,16Z)/18:1(9Z)/18:3(9Z,12Z,15Z)); TG(22:2(13Z,16Z)/18:1(9Z)/18:4(6Z,9Z,12Z,15Z)); TG(22:2(13Z,16Z)/18:1(9Z)/20:4(8Z,11Z,14Z,17Z)); TG(22:2(13Z,16Z)/18:1(9Z)/20:5(5Z,8Z,11Z,14Z,17Z)); TG(22:2(13Z,16Z)/18:1(9Z)/22:5(7Z,10Z,13Z,16Z,19Z)); TG(22:2(13Z,16Z)/18:1(9Z)/22:6(4Z,7Z,10Z,13Z,16Z,19Z)); TG(22:2(13Z,16Z)/18:1(9Z)/O-18:0); TG(22:2(13Z,16Z)/20:1(11Z)/22:2(13Z,16Z)); TG(22:2(13Z,16Z)/20:1(11Z)/22:4(7Z,10Z,13Z,16Z)); TG(22:2(13Z,16Z)/20:1(11Z)/22:5(4Z,7Z,10Z,13Z,16Z)); TG(22:2(13Z,16Z)/20:1(11Z)/18:3(9Z,12Z,15Z)); TG(22:2(13Z,16Z)/20:1(11Z)/18:4(6Z,9Z,12Z,15Z)); TG(22:2(13Z,16Z)/20:1(11Z)/20:4(8Z,11Z,14Z,17Z)); TG(22:2(13Z,16Z)/20:1(11Z)/20:5(5Z,8Z,11Z,14Z,17Z)); TG(22:2(13Z,16Z)/20:1(11Z)/22:5(7Z,10Z,13Z,16Z,19Z)); TG(22:2(13Z,16Z)/20:1(11Z)/22:6(4Z,7Z,10Z,13Z,16Z,19Z)); TG(22:2(13Z,16Z)/20:1(11Z)/O-18:0); TG(22:2(13Z,16Z)/20:3(5Z,8Z,11Z)/22:2(13Z,16Z)); TG(22:2(13Z,16Z)/20:3(5Z,8Z,11Z)/22:4(7Z,10Z,13Z,16Z)); TG(22:2(13Z,16Z)/20:3(5Z,8Z,11Z)/22:5(4Z,7Z,10Z,13Z,16Z)); TG(22:2(13Z,16Z)/20:3(5Z,8Z,11Z)/18:3(9Z,12Z,15Z)); TG(22:2(13Z,16Z)/20:3(5Z,8Z,11Z)/18:4(6Z,9Z,12Z,15Z)); TG(22:2(13Z,16Z)/20:3(5Z,8Z,11Z)/20:4(8Z,11Z,14Z,17Z)); TG(22:2(13Z,16Z)/20:3(5Z,8Z,11Z)/20:5(5Z,8Z,11Z,14Z,17Z)); TG(22:2(13Z,16Z)/20:3(5Z,8Z,11Z)/22:5(7Z,10Z,13Z,16Z,19Z)); TG(22:2(13Z,16Z)/20:3(5Z,8Z,11Z)/22:6(4Z,7Z,10Z,13Z,16Z,19Z)); TG(22:2(13Z,16Z)/20:3(5Z,8Z,11Z)/O-18:0); TG(22:2(13Z,16Z)/22:1(13Z)/22:2(13Z,16Z)); TG(22:2(13Z,16Z)/22:1(13Z)/22:4(7Z,10Z,13Z,16Z)); TG(22:2(13Z,16Z)/22:1(13Z)/22:5(4Z,7Z,10Z,13Z,16Z)); TG(22:2(13Z,16Z)/22:1(13Z)/18:3(9Z,12Z,15Z)); TG(22:2(13Z,16Z)/22:1(13Z)/18:4(6Z,9Z,12Z,15Z)); TG(22:2(13Z,16Z)/22:1(13Z)/20:4(8Z,11Z,14Z,17Z)); TG(22:2(13Z,16Z)/22:1(13Z)/20:5(5Z,8Z,11Z,14Z,17Z)); TG(22:2(13Z,16Z)/22:1(13Z)/22:5(7Z,10Z,13Z,16Z,19Z)); TG(22:2(13Z,16Z)/22:1(13Z)/22:6(4Z,7Z,10Z,13Z,16Z,19Z)); TG(22:2(13Z,16Z)/22:1(13Z)/O-18:0); TG(22:2(13Z,16Z)/24:1(15Z)/22:2(13Z,16Z)); TG(22:2(13Z,16Z)/24:1(15Z)/22:4(7Z,10Z,13Z,16Z)); TG(22:2(13Z,16Z)/24:1(15Z)/22:5(4Z,7Z,10Z,13Z,16Z)); TG(22:2(13Z,16Z)/24:1(15Z)/18:3(9Z,12Z,15Z)); TG(22:2(13Z,16Z)/24:1(15Z)/18:4(6Z,9Z,12Z,15Z)); TG(22:2(13Z,16Z)/24:1(15Z)/20:4(8Z,11Z,14Z,17Z)); TG(22:2(13Z,16Z)/24:1(15Z)/20:5(5Z,8Z,11Z,14Z,17Z)); TG(22:2(13Z,16Z)/24:1(15Z)/22:5(7Z,10Z,13Z,16Z,19Z)); TG(22:2(13Z,16Z)/24:1(15Z)/22:6(4Z,7Z,10Z,13Z,16Z,19Z)); TG(22:2(13Z,16Z)/24:1(15Z)/O-18:0); TG(22:2(13Z,16Z)/18:2(9Z,12Z)/22:2(13Z,16Z)); TG(22:2(13Z,16Z)/18:2(9Z,12Z)/22:4(7Z,10Z,13Z,16Z)); TG(22:2(13Z,16Z)/18:2(9Z,12Z)/22:5(4Z,7Z,10Z,13Z,16Z)); TG(22:2(13Z,16Z)/18:2(9Z,12Z)/18:3(9Z,12Z,15Z)); TG(22:2(13Z,16Z)/18:2(9Z,12Z)/18:4(6Z,9Z,12Z,15Z)); TG(22:2(13Z,16Z)/18:2(9Z,12Z)/20:4(8Z,11Z,14Z,17Z)); TG(22:2(13Z,16Z)/18:2(9Z,12Z)/20:5(5Z,8Z,11Z,14Z,17Z)); TG(22:2(13Z,16Z)/18:2(9Z,12Z)/22:5(7Z,10Z,13Z,16Z,19Z)); TG(22:2(13Z,16Z)/18:2(9Z,12Z)/22:6(4Z,7Z,10Z,13Z,16Z,19Z)); TG(22:2(13Z,16Z)/18:2(9Z,12Z)/O-18:0); TG(22:2(13Z,16Z)/18:3(6Z,9Z,12Z)/22:2(13Z,16Z)); TG(22:2(13Z,16Z)/18:3(6Z,9Z,12Z)/22:4(7Z,10Z,13Z,16Z)); TG(22:2(13Z,16Z)/18:3(6Z,9Z,12Z)/22:5(4Z,7Z,10Z,13Z,16Z)); TG(22:2(13Z,16Z)/18:3(6Z,9Z,12Z)/18:3(9Z,12Z,15Z)); TG(22:2(13Z,16Z)/18:3(6Z,9Z,12Z)/18:4(6Z,9Z,12Z,15Z)); TG(22:2(13Z,16Z)/18:3(6Z,9Z,12Z)/20:4(8Z,11Z,14Z,17Z)); TG(22:2(13Z,16Z)/18:3(6Z,9Z,12Z)/20:5(5Z,8Z,11Z,14Z,17Z)); TG(22:2(13Z,16Z)/18:3(6Z,9Z,12Z)/22:5(7Z,10Z,13Z,16Z,19Z)); TG(22:2(13Z,16Z)/18:3(6Z,9Z,12Z)/22:6(4Z,7Z,10Z,13Z,16Z,19Z)); TG(22:2(13Z,16Z)/18:3(6Z,9Z,12Z)/O-18:0); TG(22:2(13Z,16Z)/20:2n6/22:2(13Z,16Z)); TG(22:2(13Z,16Z)/20:2n6/22:4(7Z,10Z,13Z,16Z)); TG(22:2(13Z,16Z)/20:2n6/22:5(4Z,7Z,10Z,13Z,16Z)); TG(22:2(13Z,16Z)/20:2n6/18:3(9Z,12Z,15Z)); TG(22:2(13Z,16Z)/20:2n6/18:4(6Z,9Z,12Z,15Z)); TG(22:2(13Z,16Z)/20:2n6/20:4(8Z,11Z,14Z,17Z)); TG(22:2(13Z,16Z)/20:2n6/20:5(5Z,8Z,11Z,14Z,17Z)); TG(22:2(13Z,16Z)/20:2n6/22:5(7Z,10Z,13Z,16Z,19Z)); TG(22:2(13Z,16Z)/20:2n6/22:6(4Z,7Z,10Z,13Z,16Z,19Z)); TG(22:2(13Z,16Z)/20:2n6/O-18:0); TG(22:2(13Z,16Z)/20:3n6/22:2(13Z,16Z)); TG(22:2(13Z,16Z)/20:3n6/22:4(7Z,10Z,13Z,16Z)); TG(22:2(13Z,16Z)/20:3n6/22:5(4Z,7Z,10Z,13Z,16Z)); TG(22:2(13Z,16Z)/20:3n6/18:3(9Z,12Z,15Z)); TG(22:2(13Z,16Z)/20:3n6/18:4(6Z,9Z,12Z,15Z)); TG(22:2(13Z,16Z)/20:3n6/20:4(8Z,11Z,14Z,17Z)); TG(22:2(13Z,16Z)/20:3n6/20:5(5Z,8Z,11Z,14Z,17Z)); TG(22:2(13Z,16Z)/20:3n6/22:5(7Z,10Z,13Z,16Z,19Z)); TG(22:2(13Z,16Z)/20:3n6/22:6(4Z,7Z,10Z,13Z,16Z,19Z)); TG(22:2(13Z,16Z)/20:3n6/O-18:0); TG(22:2(13Z,16Z)/20:4(5Z,8Z,11Z,14Z)/22:2(13Z,16Z)); TG(22:2(13Z,16Z)/20:4(5Z,8Z,11Z,14Z)/22:4(7Z,10Z,13Z,16Z)); TG(22:2(13Z,16Z)/20:4(5Z,8Z,11Z,14Z)/22:5(4Z,7Z,10Z,13Z,16Z)); TG(22:2(13Z,16Z)/20:4(5Z,8Z,11Z,14Z)/18:3(9Z,12Z,15Z)); TG(22:2(13Z,16Z)/20:4(5Z,8Z,11Z,14Z)/18:4(6Z,9Z,12Z,15Z)); TG(22:2(13Z,16Z)/20:4(5Z,8Z,11Z,14Z)/20:4(8Z,11Z,14Z,17Z)); TG(22:2(13Z,16Z)/20:4(5Z,8Z,11Z,14Z)/20:5(5Z,8Z,11Z,14Z,17Z)); TG(22:2(13Z,16Z)/20:4(5Z,8Z,11Z,14Z)/22:5(7Z,10Z,13Z,16Z,19Z)); TG(22:2(13Z,16Z)/20:4(5Z,8Z,11Z,14Z)/22:6(4Z,7Z,10Z,13Z,16Z,19Z)); TG(22:2(13Z,16Z)/20:4(5Z,8Z,11Z,14Z)/O-18:0); TG(22:2(13Z,16Z)/22:2(13Z,16Z)/22:2(13Z,16Z)); TG(22:2(13Z,16Z)/22:2(13Z,16Z)/22:4(7Z,10Z,13Z,16Z)); TG(22:2(13Z,16Z)/22:2(13Z,16Z)/22:5(4Z,7Z,10Z,13Z,16Z)); TG(22:2(13Z,16Z)/22:2(13Z,16Z)/18:3(9Z,12Z,15Z)); TG(22:2(13Z,16Z)/22:2(13Z,16Z)/18:4(6Z,9Z,12Z,15Z)); TG(22:2(13Z,16Z)/22:2(13Z,16Z)/20:4(8Z,11Z,14Z,17Z)); TG(22:2(13Z,16Z)/22:2(13Z,16Z)/20:5(5Z,8Z,11Z,14Z,17Z)); TG(22:2(13Z,16Z)/22:2(13Z,16Z)/22:5(7Z,10Z,13Z,16Z,19Z)); TG(22:2(13Z,16Z)/22:2(13Z,16Z)/22:6(4Z,7Z,10Z,13Z,16Z,19Z)); TG(22:2(13Z,16Z)/22:2(13Z,16Z)/O-18:0); TG(22:2(13Z,16Z)/22:4(7Z,10Z,13Z,16Z)/22:2(13Z,16Z)); TG(22:2(13Z,16Z)/22:4(7Z,10Z,13Z,16Z)/22:4(7Z,10Z,13Z,16Z)); TG(22:2(13Z,16Z)/22:4(7Z,10Z,13Z,16Z)/22:5(4Z,7Z,10Z,13Z,16Z)); TG(22:2(13Z,16Z)/22:4(7Z,10Z,13Z,16Z)/18:3(9Z,12Z,15Z)); TG(22:2(13Z,16Z)/22:4(7Z,10Z,13Z,16Z)/18:4(6Z,9Z,12Z,15Z)); TG(22:2(13Z,16Z)/22:4(7Z,10Z,13Z,16Z)/20:4(8Z,11Z,14Z,17Z)); TG(22:2(13Z,16Z)/22:4(7Z,10Z,13Z,16Z)/20:5(5Z,8Z,11Z,14Z,17Z)); TG(22:2(13Z,16Z)/22:4(7Z,10Z,13Z,16Z)/22:5(7Z,10Z,13Z,16Z,19Z)); TG(22:2(13Z,16Z)/22:4(7Z,10Z,13Z,16Z)/22:6(4Z,7Z,10Z,13Z,16Z,19Z)); TG(22:2(13Z,16Z)/22:4(7Z,10Z,13Z,16Z)/O-18:0); TG(22:2(13Z,16Z)/22:5(4Z,7Z,10Z,13Z,16Z)/22:2(13Z,16Z)); TG(22:2(13Z,16Z)/22:5(4Z,7Z,10Z,13Z,16Z)/22:4(7Z,10Z,13Z,16Z)); TG(22:2(13Z,16Z)/22:5(4Z,7Z,10Z,13Z,16Z)/22:5(4Z,7Z,10Z,13Z,16Z)); TG(22:2(13Z,16Z)/22:5(4Z,7Z,10Z,13Z,16Z)/18:3(9Z,12Z,15Z)); TG(22:2(13Z,16Z)/22:5(4Z,7Z,10Z,13Z,16Z)/18:4(6Z,9Z,12Z,15Z)); TG(22:2(13Z,16Z)/22:5(4Z,7Z,10Z,13Z,16Z)/20:4(8Z,11Z,14Z,17Z)); TG(22:2(13Z,16Z)/22:5(4Z,7Z,10Z,13Z,16Z)/20:5(5Z,8Z,11Z,14Z,17Z)); TG(22:2(13Z,16Z)/22:5(4Z,7Z,10Z,13Z,16Z)/22:5(7Z,10Z,13Z,16Z,19Z)); TG(22:2(13Z,16Z)/22:5(4Z,7Z,10Z,13Z,16Z)/22:6(4Z,7Z,10Z,13Z,16Z,19Z)); TG(22:2(13Z,16Z)/22:5(4Z,7Z,10Z,13Z,16Z)/O-18:0); TG(22:2(13Z,16Z)/18:3(9Z,12Z,15Z)/22:2(13Z,16Z)); TG(22:2(13Z,16Z)/18:3(9Z,12Z,15Z)/22:4(7Z,10Z,13Z,16Z)); TG(22:2(13Z,16Z)/18:3(9Z,12Z,15Z)/22:5(4Z,7Z,10Z,13Z,16Z)); TG(22:2(13Z,16Z)/18:3(9Z,12Z,15Z)/18:3(9Z,12Z,15Z)); TG(22:2(13Z,16Z)/18:3(9Z,12Z,15Z)/18:4(6Z,9Z,12Z,15Z)); TG(22:2(13Z,16Z)/18:3(9Z,12Z,15Z)/20:4(8Z,11Z,14Z,17Z)); TG(22:2(13Z,16Z)/18:3(9Z,12Z,15Z)/20:5(5Z,8Z,11Z,14Z,17Z)); TG(22:2(13Z,16Z)/18:3(9Z,12Z,15Z)/22:5(7Z,10Z,13Z,16Z,19Z)); TG(22:2(13Z,16Z)/18:3(9Z,12Z,15Z)/22:6(4Z,7Z,10Z,13Z,16Z,19Z)); TG(22:2(13Z,16Z)/18:3(9Z,12Z,15Z)/O-18:0); TG(22:2(13Z,16Z)/18:4(6Z,9Z,12Z,15Z)/22:2(13Z,16Z)); TG(22:2(13Z,16Z)/18:4(6Z,9Z,12Z,15Z)/22:4(7Z,10Z,13Z,16Z)); TG(22:2(13Z,16Z)/18:4(6Z,9Z,12Z,15Z)/22:5(4Z,7Z,10Z,13Z,16Z)); TG(22:2(13Z,16Z)/18:4(6Z,9Z,12Z,15Z)/18:3(9Z,12Z,15Z)); TG(22:2(13Z,16Z)/18:4(6Z,9Z,12Z,15Z)/18:4(6Z,9Z,12Z,15Z)); TG(22:2(13Z,16Z)/18:4(6Z,9Z,12Z,15Z)/20:4(8Z,11Z,14Z,17Z)); TG(22:2(13Z,16Z)/18:4(6Z,9Z,12Z,15Z)/20:5(5Z,8Z,11Z,14Z,17Z)); TG(22:2(13Z,16Z)/18:4(6Z,9Z,12Z,15Z)/22:5(7Z,10Z,13Z,16Z,19Z)); TG(22:2(13Z,16Z)/18:4(6Z,9Z,12Z,15Z)/22:6(4Z,7Z,10Z,13Z,16Z,19Z)); TG(22:2(13Z,16Z)/18:4(6Z,9Z,12Z,15Z)/O-18:0); TG(22:2(13Z,16Z)/20:4(8Z,11Z,14Z,17Z)/22:2(13Z,16Z)); TG(22:2(13Z,16Z)/20:4(8Z,11Z,14Z,17Z)/22:4(7Z,10Z,13Z,16Z)); TG(22:2(13Z,16Z)/20:4(8Z,11Z,14Z,17Z)/22:5(4Z,7Z,10Z,13Z,16Z)); TG(22:2(13Z,16Z)/20:4(8Z,11Z,14Z,17Z)/18:3(9Z,12Z,15Z)); TG(22:2(13Z,16Z)/20:4(8Z,11Z,14Z,17Z)/18:4(6Z,9Z,12Z,15Z)); TG(22:2(13Z,16Z)/20:4(8Z,11Z,14Z,17Z)/20:4(8Z,11Z,14Z,17Z)); TG(22:2(13Z,16Z)/20:4(8Z,11Z,14Z,17Z)/20:5(5Z,8Z,11Z,14Z,17Z)); TG(22:2(13Z,16Z)/20:4(8Z,11Z,14Z,17Z)/22:5(7Z,10Z,13Z,16Z,19Z)); TG(22:2(13Z,16Z)/20:4(8Z,11Z,14Z,17Z)/22:6(4Z,7Z,10Z,13Z,16Z,19Z)); TG(22:2(13Z,16Z)/20:4(8Z,11Z,14Z,17Z)/O-18:0); TG(22:2(13Z,16Z)/20:5(5Z,8Z,11Z,14Z,17Z)/22:2(13Z,16Z)); TG(22:2(13Z,16Z)/20:5(5Z,8Z,11Z,14Z,17Z)/22:4(7Z,10Z,13Z,16Z)); TG(22:2(13Z,16Z)/20:5(5Z,8Z,11Z,14Z,17Z)/22:5(4Z,7Z,10Z,13Z,16Z)); TG(22:2(13Z,16Z)/20:5(5Z,8Z,11Z,14Z,17Z)/18:3(9Z,12Z,15Z)); TG(22:2(13Z,16Z)/20:5(5Z,8Z,11Z,14Z,17Z)/18:4(6Z,9Z,12Z,15Z)); TG(22:2(13Z,16Z)/20:5(5Z,8Z,11Z,14Z,17Z)/20:4(8Z,11Z,14Z,17Z)); TG(22:2(13Z,16Z)/20:5(5Z,8Z,11Z,14Z,17Z)/20:5(5Z,8Z,11Z,14Z,17Z)); TG(22:2(13Z,16Z)/20:5(5Z,8Z,11Z,14Z,17Z)/22:5(7Z,10Z,13Z,16Z,19Z)); TG(22:2(13Z,16Z)/20:5(5Z,8Z,11Z,14Z,17Z)/22:6(4Z,7Z,10Z,13Z,16Z,19Z)); TG(22:2(13Z,16Z)/20:5(5Z,8Z,11Z,14Z,17Z)/O-18:0); TG(22:2(13Z,16Z)/22:5(7Z,10Z,13Z,16Z,19Z)/22:2(13Z,16Z)); TG(22:2(13Z,16Z)/22:5(7Z,10Z,13Z,16Z,19Z)/22:4(7Z,10Z,13Z,16Z)); TG(22:2(13Z,16Z)/22:5(7Z,10Z,13Z,16Z,19Z)/22:5(4Z,7Z,10Z,13Z,16Z)); TG(22:2(13Z,16Z)/22:5(7Z,10Z,13Z,16Z,19Z)/18:3(9Z,12Z,15Z)); TG(22:2(13Z,16Z)/22:5(7Z,10Z,13Z,16Z,19Z)/18:4(6Z,9Z,12Z,15Z)); TG(22:2(13Z,16Z)/22:5(7Z,10Z,13Z,16Z,19Z)/20:4(8Z,11Z,14Z,17Z)); TG(22:2(13Z,16Z)/22:5(7Z,10Z,13Z,16Z,19Z)/20:5(5Z,8Z,11Z,14Z,17Z)); TG(22:2(13Z,16Z)/22:5(7Z,10Z,13Z,16Z,19Z)/22:5(7Z,10Z,13Z,16Z,19Z)); TG(22:2(13Z,16Z)/22:5(7Z,10Z,13Z,16Z,19Z)/22:6(4Z,7Z,10Z,13Z,16Z,19Z)); TG(22:2(13Z,16Z)/22:5(7Z,10Z,13Z,16Z,19Z)/O-18:0); TG(22:2(13Z,16Z)/22:6(4Z,7Z,10Z,13Z,16Z,19Z)/22:2(13Z,16Z)); TG(22:2(13Z,16Z)/22:6(4Z,7Z,10Z,13Z,16Z,19Z)/22:4(7Z,10Z,13Z,16Z)); TG(22:2(13Z,16Z)/22:6(4Z,7Z,10Z,13Z,16Z,19Z)/22:5(4Z,7Z,10Z,13Z,16Z)); TG(22:2(13Z,16Z)/22:6(4Z,7Z,10Z,13Z,16Z,19Z)/18:3(9Z,12Z,15Z)); TG(22:2(13Z,16Z)/22:6(4Z,7Z,10Z,13Z,16Z,19Z)/18:4(6Z,9Z,12Z,15Z)); TG(22:2(13Z,16Z)/22:6(4Z,7Z,10Z,13Z,16Z,19Z)/20:4(8Z,11Z,14Z,17Z)); TG(22:2(13Z,16Z)/22:6(4Z,7Z,10Z,13Z,16Z,19Z)/20:5(5Z,8Z,11Z,14Z,17Z)); TG(22:2(13Z,16Z)/22:6(4Z,7Z,10Z,13Z,16Z,19Z)/22:5(7Z,10Z,13Z,16Z,19Z)); TG(22:2(13Z,16Z)/22:6(4Z,7Z,10Z,13Z,16Z,19Z)/22:6(4Z,7Z,10Z,13Z,16Z,19Z)); TG(22:2(13Z,16Z)/22:6(4Z,7Z,10Z,13Z,16Z,19Z)/O-18:0); TG(22:2(13Z,16Z)/O-18:0/22:2(13Z,16Z)); TG(22:2(13Z,16Z)/O-18:0/22:4(7Z,10Z,13Z,16Z)); TG(22:2(13Z,16Z)/O-18:0/22:5(4Z,7Z,10Z,13Z,16Z)); TG(22:2(13Z,16Z)/O-18:0/18:3(9Z,12Z,15Z)); TG(22:2(13Z,16Z)/O-18:0/18:4(6Z,9Z,12Z,15Z)); TG(22:2(13Z,16Z)/O-18:0/20:4(8Z,11Z,14Z,17Z)); TG(22:2(13Z,16Z)/O-18:0/20:5(5Z,8Z,11Z,14Z,17Z)); TG(22:2(13Z,16Z)/O-18:0/22:5(7Z,10Z,13Z,16Z,19Z)); TG(22:2(13Z,16Z)/O-18:0/22:6(4Z,7Z,10Z,13Z,16Z,19Z)); TG(22:4(7Z,10Z,13Z,16Z)/14:0/22:4(7Z,10Z,13Z,16Z)); TG(22:4(7Z,10Z,13Z,16Z)/14:0/22:5(4Z,7Z,10Z,13Z,16Z)); TG(22:4(7Z,10Z,13Z,16Z)/14:0/18:3(9Z,12Z,15Z)); TG(22:4(7Z,10Z,13Z,16Z)/14:0/18:4(6Z,9Z,12Z,15Z)); TG(22:4(7Z,10Z,13Z,16Z)/14:0/20:4(8Z,11Z,14Z,17Z)); TG(22:4(7Z,10Z,13Z,16Z)/14:0/20:5(5Z,8Z,11Z,14Z,17Z)); TG(22:4(7Z,10Z,13Z,16Z)/14:0/22:5(7Z,10Z,13Z,16Z,19Z)); TG(22:4(7Z,10Z,13Z,16Z)/14:0/22:6(4Z,7Z,10Z,13Z,16Z,19Z)); TG(22:4(7Z,10Z,13Z,16Z)/14:0/O-18:0); TG(22:4(7Z,10Z,13Z,16Z)/15:0/22:4(7Z,10Z,13Z,16Z)); TG(22:4(7Z,10Z,13Z,16Z)/15:0/22:5(4Z,7Z,10Z,13Z,16Z)); TG(22:4(7Z,10Z,13Z,16Z)/15:0/18:3(9Z,12Z,15Z)); TG(22:4(7Z,10Z,13Z,16Z)/15:0/18:4(6Z,9Z,12Z,15Z)); TG(22:4(7Z,10Z,13Z,16Z)/15:0/20:4(8Z,11Z,14Z,17Z)); TG(22:4(7Z,10Z,13Z,16Z)/15:0/20:5(5Z,8Z,11Z,14Z,17Z)); TG(22:4(7Z,10Z,13Z,16Z)/15:0/22:5(7Z,10Z,13Z,16Z,19Z)); TG(22:4(7Z,10Z,13Z,16Z)/15:0/22:6(4Z,7Z,10Z,13Z,16Z,19Z)); TG(22:4(7Z,10Z,13Z,16Z)/15:0/O-18:0); TG(22:4(7Z,10Z,13Z,16Z)/16:0/22:4(7Z,10Z,13Z,16Z)); TG(22:4(7Z,10Z,13Z,16Z)/16:0/22:5(4Z,7Z,10Z,13Z,16Z)); TG(22:4(7Z,10Z,13Z,16Z)/16:0/18:3(9Z,12Z,15Z)); TG(22:4(7Z,10Z,13Z,16Z)/16:0/18:4(6Z,9Z,12Z,15Z)); TG(22:4(7Z,10Z,13Z,16Z)/16:0/20:4(8Z,11Z,14Z,17Z)); TG(22:4(7Z,10Z,13Z,16Z)/16:0/20:5(5Z,8Z,11Z,14Z,17Z)); TG(22:4(7Z,10Z,13Z,16Z)/16:0/22:5(7Z,10Z,13Z,16Z,19Z)); TG(22:4(7Z,10Z,13Z,16Z)/16:0/22:6(4Z,7Z,10Z,13Z,16Z,19Z)); TG(22:4(7Z,10Z,13Z,16Z)/16:0/O-18:0); TG(22:4(7Z,10Z,13Z,16Z)/18:0/22:4(7Z,10Z,13Z,16Z)); TG(22:4(7Z,10Z,13Z,16Z)/18:0/22:5(4Z,7Z,10Z,13Z,16Z)); TG(22:4(7Z,10Z,13Z,16Z)/18:0/18:3(9Z,12Z,15Z)); TG(22:4(7Z,10Z,13Z,16Z)/18:0/18:4(6Z,9Z,12Z,15Z)); TG(22:4(7Z,10Z,13Z,16Z)/18:0/20:4(8Z,11Z,14Z,17Z)); TG(22:4(7Z,10Z,13Z,16Z)/18:0/20:5(5Z,8Z,11Z,14Z,17Z)); TG(22:4(7Z,10Z,13Z,16Z)/18:0/22:5(7Z,10Z,13Z,16Z,19Z)); TG(22:4(7Z,10Z,13Z,16Z)/18:0/22:6(4Z,7Z,10Z,13Z,16Z,19Z)); TG(22:4(7Z,10Z,13Z,16Z)/18:0/O-18:0); TG(22:4(7Z,10Z,13Z,16Z)/20:0/22:4(7Z,10Z,13Z,16Z)); TG(22:4(7Z,10Z,13Z,16Z)/20:0/22:5(4Z,7Z,10Z,13Z,16Z)); TG(22:4(7Z,10Z,13Z,16Z)/20:0/18:3(9Z,12Z,15Z)); TG(22:4(7Z,10Z,13Z,16Z)/20:0/18:4(6Z,9Z,12Z,15Z)); TG(22:4(7Z,10Z,13Z,16Z)/20:0/20:4(8Z,11Z,14Z,17Z)); TG(22:4(7Z,10Z,13Z,16Z)/20:0/20:5(5Z,8Z,11Z,14Z,17Z)); TG(22:4(7Z,10Z,13Z,16Z)/20:0/22:5(7Z,10Z,13Z,16Z,19Z)); TG(22:4(7Z,10Z,13Z,16Z)/20:0/22:6(4Z,7Z,10Z,13Z,16Z,19Z)); TG(22:4(7Z,10Z,13Z,16Z)/20:0/O-18:0); TG(22:4(7Z,10Z,13Z,16Z)/22:0/22:4(7Z,10Z,13Z,16Z)); TG(22:4(7Z,10Z,13Z,16Z)/22:0/22:5(4Z,7Z,10Z,13Z,16Z)); TG(22:4(7Z,10Z,13Z,16Z)/22:0/18:3(9Z,12Z,15Z)); TG(22:4(7Z,10Z,13Z,16Z)/22:0/18:4(6Z,9Z,12Z,15Z)); TG(22:4(7Z,10Z,13Z,16Z)/22:0/20:4(8Z,11Z,14Z,17Z)); TG(22:4(7Z,10Z,13Z,16Z)/22:0/20:5(5Z,8Z,11Z,14Z,17Z)); TG(22:4(7Z,10Z,13Z,16Z)/22:0/22:5(7Z,10Z,13Z,16Z,19Z)); TG(22:4(7Z,10Z,13Z,16Z)/22:0/22:6(4Z,7Z,10Z,13Z,16Z,19Z)); TG(22:4(7Z,10Z,13Z,16Z)/22:0/O-18:0); TG(22:4(7Z,10Z,13Z,16Z)/24:0/22:4(7Z,10Z,13Z,16Z)); TG(22:4(7Z,10Z,13Z,16Z)/24:0/22:5(4Z,7Z,10Z,13Z,16Z)); TG(22:4(7Z,10Z,13Z,16Z)/24:0/18:3(9Z,12Z,15Z)); TG(22:4(7Z,10Z,13Z,16Z)/24:0/18:4(6Z,9Z,12Z,15Z)); TG(22:4(7Z,10Z,13Z,16Z)/24:0/20:4(8Z,11Z,14Z,17Z)); TG(22:4(7Z,10Z,13Z,16Z)/24:0/20:5(5Z,8Z,11Z,14Z,17Z)); TG(22:4(7Z,10Z,13Z,16Z)/24:0/22:5(7Z,10Z,13Z,16Z,19Z)); TG(22:4(7Z,10Z,13Z,16Z)/24:0/22:6(4Z,7Z,10Z,13Z,16Z,19Z)); TG(22:4(7Z,10Z,13Z,16Z)/24:0/O-18:0); TG(22:4(7Z,10Z,13Z,16Z)/14:1(9Z)/22:4(7Z,10Z,13Z,16Z)); TG(22:4(7Z,10Z,13Z,16Z)/14:1(9Z)/22:5(4Z,7Z,10Z,13Z,16Z)); TG(22:4(7Z,10Z,13Z,16Z)/14:1(9Z)/18:3(9Z,12Z,15Z)); TG(22:4(7Z,10Z,13Z,16Z)/14:1(9Z)/18:4(6Z,9Z,12Z,15Z)); TG(22:4(7Z,10Z,13Z,16Z)/14:1(9Z)/20:4(8Z,11Z,14Z,17Z)); TG(22:4(7Z,10Z,13Z,16Z)/14:1(9Z)/20:5(5Z,8Z,11Z,14Z,17Z)); TG(22:4(7Z,10Z,13Z,16Z)/14:1(9Z)/22:5(7Z,10Z,13Z,16Z,19Z)); TG(22:4(7Z,10Z,13Z,16Z)/14:1(9Z)/22:6(4Z,7Z,10Z,13Z,16Z,19Z)); TG(22:4(7Z,10Z,13Z,16Z)/14:1(9Z)/O-18:0); TG(22:4(7Z,10Z,13Z,16Z)/16:1(9Z)/22:4(7Z,10Z,13Z,16Z)); TG(22:4(7Z,10Z,13Z,16Z)/16:1(9Z)/22:5(4Z,7Z,10Z,13Z,16Z)); TG(22:4(7Z,10Z,13Z,16Z)/16:1(9Z)/18:3(9Z,12Z,15Z)); TG(22:4(7Z,10Z,13Z,16Z)/16:1(9Z)/18:4(6Z,9Z,12Z,15Z)); TG(22:4(7Z,10Z,13Z,16Z)/16:1(9Z)/20:4(8Z,11Z,14Z,17Z)); TG(22:4(7Z,10Z,13Z,16Z)/16:1(9Z)/20:5(5Z,8Z,11Z,14Z,17Z)); TG(22:4(7Z,10Z,13Z,16Z)/16:1(9Z)/22:5(7Z,10Z,13Z,16Z,19Z)); TG(22:4(7Z,10Z,13Z,16Z)/16:1(9Z)/22:6(4Z,7Z,10Z,13Z,16Z,19Z)); TG(22:4(7Z,10Z,13Z,16Z)/16:1(9Z)/O-18:0); TG(22:4(7Z,10Z,13Z,16Z)/18:1(11Z)/22:4(7Z,10Z,13Z,16Z)); TG(22:4(7Z,10Z,13Z,16Z)/18:1(11Z)/22:5(4Z,7Z,10Z,13Z,16Z)); TG(22:4(7Z,10Z,13Z,16Z)/18:1(11Z)/18:3(9Z,12Z,15Z)); TG(22:4(7Z,10Z,13Z,16Z)/18:1(11Z)/18:4(6Z,9Z,12Z,15Z)); TG(22:4(7Z,10Z,13Z,16Z)/18:1(11Z)/20:4(8Z,11Z,14Z,17Z))

Protein: Monoglyceride lipase (gene MGLL, UniProt Q99685, HMDBP00314); also called HU-K5, Lysophospholipase homolog, Lysophospholipase-like, MGL, Monoacylglycerol lipase, MAGL (part 23 of 27)